One subsystem of Lactobacillus rhamnosus strain Lrh42 (Tjmoutinho/Lactobacillus), a genome-scale metabolic model of Lacticaseibacillus rhamnosus: 8 reactions and 9 genes.
The model file names no subsystems; reactions are grouped by the subsystem or pathway that their identifiers have in BiGG, VMH, KEGG or MetaCyc, so a group may be only a fragment of its pathway.

reaction | equation | compartment | EC | gene rule | PMID
dTTP:alpha-D-glucose-1-phosphate thymidylyltransferase | Glucose-1-phosphate + TTP <=> PPi + dTDPglucose | cytosol | 2.7.7.24 | 47715_._172_._peg_._1815 | -
dTDPglucose 4,6-hydro-lyase | dTDPglucose => H2O + dTDP-4-oxo-6-deoxy-D-glucose | cytosol | 4.2.1.46 | 47715_._172_._peg_._1817 | -
dTDP-4-dehydro-6-deoxy-D-glucose 3,5-epimerase | dTDP-4-oxo-6-deoxy-D-glucose <=> dTDP-4-oxo-L-rhamnose | cytosol | 5.1.3.13 | 47715_._172_._peg_._1816 or 47715_._172_._peg_._813 | -
dTDP-6-deoxy-L-mannose:NADP+ 4-oxidoreductase | NADP + dTDP-rhamnose <=> NADPH + H+ + dTDP-4-oxo-L-rhamnose | cytosol | 1.1.1.133 | 47715_._172_._peg_._1818 or 47715_._172_._peg_._1818 | -
1D-myo-Inositol 3-phosphate phosphohydrolase | H2O + Inositol 3-phosphate => Phosphate + L-Inositol | cytosol | 3.1.3.25 | 47715_._172_._peg_._2513 | -
myo-Inositol:NAD+ 2-oxidoreductase | NAD + L-Inositol <=> NADH + H+ + 2-Inosose | cytosol | 1.1.1.18 | 47715_._172_._peg_._1277 | -
ATP:streptomycin 6-phosphotransferase | ATP + Streptomycin <=> ADP + Streptomycin 6-phosphate | cytosol | 2.7.1.72 | 47715_._172_._peg_._1234 | -
ATP:D-glucose 6-phosphotransferase | ATP + D-Glucose <=> ADP + H+ + D-glucose-6-phosphate | cytosol | 2.7.1.1, 2.7.1.2 | 47715_._172_._peg_._1079 | -

Subsystem: Streptomycin biosynthesis